Path2Models BMID000000141775: Zeatin biosynthesis
Organism: Bifidobacterium longum subsp. longum (strain JDM301)
1 reaction and 1 gene.
The model assigns no subsystems; reactions are grouped by the KEGG pathway of their KEGG reaction, so a group may be only a fragment of its pathway. Arrows are two-way because the pipeline did not curate directions.

1. delta2-isopentenyl-diphosphate:tRNA isopentenyltransferase, EC 2.5.1.75, 2.5.1.8
   Dimethylallyl diphosphate + polynucleotide <=> diphosphate(3-) + tRNA containing 6-isopentenyladenosine  (intracellular)
   Genes: BLJ_1192
   KEGG R01122